Nitrogen cycle - Mammaliicoccus lentus
KEGG pathway mlen01310
Organism: Mammaliicoccus lentus (Prokaryotes > Bacteria > Bacilli > Mammaliicoccus)
Projected from a reference pathway through KEGG orthologs, so not all of it need apply to this organism.
Class: Pathway map

This map is essentially the same as map00910 Nitrogen metabolism, but an emphasis here is how chemical compounds are transformed as a biogeochemical cycle and how different microorganisms are involved in specific transformation processes represented by KEGG module M numbers. They include: nitrogen fixation of converting atmospheric nitrogen to ammonia by diazotrophs, such as Rhizobium and Klebsiella, nitrification or oxidation of ammonia to nitrite and nitrate by denitrifying bacteria, such as Nitrosospira, denitrification or reduction of nitrate ultimately to molecular nitrogen by denitrifying bacteria, such as Pseudomonas, dissimilatory nitrate reduction from nitrate to ammonia by many bacteria including Enterobacteria, and annamox or anaerobic ammonium oxidation for conversion of nitrite and ammonium ion directly to molecular nitrogen by certain Planctomycetota. In the nitrogen cycle, eukaryotes are involved only in the energy-consuming assimilatory nitrate reduction. More details of organism groups responsible for each transformation step can be viewed from Taxonomy mapping.

Dissimilatory nitrate reduction, nitrate => ammonia (module M00530, partly present):
1. Nitrate => Nitrite. Nitrite + Acceptor + H2O <=> Nitrate + Reduced acceptor (R00798, EC 1.7.99.-). Catalysed by nitrate reductase / nitrite oxidoreductase, alpha subunit: H3V22_06220; nitrate reductase / nitrite oxidoreductase, beta subunit: narH (H3V22_06215); nitrate reductase gamma subunit: narI (H3V22_06205). Alternatively: Nitrate + Hydroquinone <=> Nitrite + Quinone + H2O (R09497, EC 1.7.5.1). Catalysed by nitrate reductase / nitrite oxidoreductase, alpha subunit: H3V22_06220; nitrate reductase / nitrite oxidoreductase, beta subunit: narH; nitrate reductase gamma subunit: narI.
2. Nitrite => Ammonia. Reaction R00787 or R05712. No gene is listed for this step.
